CG (cumbof/muODE): (aminomethyl)phosphonate degradation
Organism: an organism or community that the file does not name
6 reactions and 2 genes.

1. diphosphate phosphohydrolase (rxn00001_c0), EC 3.6.1.1
   H2O + PPi -> 2 Phosphate + H+  (cytosol)
   Genes: CP102272_1_939

2. Triphosphate phosphohydrolase (rxn00106_c0), EC 3.6.1.1
   H2O + Triphosphate -> PPi + Phosphate + H+  (cytosol)
   Genes: CP102272_1_939

3. AMP:diphosphate phospho-D-ribosyltransferase (rxn00139_c0), EC 2.4.2.7
   PRPP + Adenine -> PPi + H+ + AMP  (cytosol)
   Genes: CP102272_1_155

4. GMP:diphosphate 5-phospho-alpha-D-ribosyltransferase (rxn00915_c0), EC 2.4.2.22
   PRPP + Guanine -> PPi + H+ + GMP  (cytosol)
   Genes: CP102272_1_155

5. 1-(5'-Phosphoribosyl)-5-amino-4-imidazolecarboxamide:pyrophosphate phosphoribosyltransferase (rxn03039_c0), EC 2.4.2.7
   PRPP + 5-Amino-4-imidazolecarboxyamide -> PPi + H+ + AICAR  (cytosol)
   Genes: CP102272_1_155

6. adenine phosphoribosyltransferase (rxn12778_c0), EC 2.4.2.7
   PPi + H+ + AICAR <-> PRPP + C04051  (cytosol)
   Genes: CP102272_1_155